Purine Degradation (SMP0454244)

Organism: Shigella sonnei Ss046
Category: Metabolite Pathway / Metabolic
Propagated by homology from SMP0001901

Description:
Pseudouridine is phosphorylated by interacting with atp and a psuK resulting in the release of an ADP, a hydrogen ion and a pseudouridine 5'-phosphate. The latter compound then reacts with water through a pseudouridine 5'-phosphate glycosidase resulting in the release of a uracil and D-ribofuranose 5-phosphate